One subsystem of BiGGr 562_46742, a genome-scale metabolic model of Escherichia coli (genome 562.46742): 29 reactions and 9 genes.
The model file names no subsystems; reactions are grouped by the subsystem or pathway that their identifiers have in BiGG, VMH, KEGG or MetaCyc, so a group may be only a fragment of its pathway.

- oleoyl-CoA(4-) ⇌ trans-2-octadecenoyl-CoA(4-) in the cytosol. 3-cis-2-trans-enoyl-CoA isomerase (EC 5.3.3.8), encoded by JKJIHJFK_05323.
- (3S)-3-hydroxyoctadecanoyl-CoA(4-) ⇌ water + trans-2-octadecenoyl-CoA(4-) in the cytosol. 3-hydroxyacyl-CoA dehydratase (3-hydroxyoctadecanoyl-CoA) (EC 4.2.1.134, 4.2.1.17), encoded by JKJIHJFK_01487 or JKJIHJFK_05323. Rhea 78603.
- (9Z)-myristoleoyl-CoA(4-) ⇌ trans-tetradec-2-enoyl-CoA(4-) in the cytosol. 3-cis-2-trans-enoyl-CoA isomerase (EC 5.3.3.8), encoded by JKJIHJFK_05323.
- (S)-3-hydroxytetradecanoyl-CoA(4-) ⇌ water + trans-tetradec-2-enoyl-CoA(4-) in the cytosol. 3-hydroxyacyl-CoA dehydratase (3-hydroxytetradecanoyl-CoA) (EC 4.2.1.17, 4.2.1.74), encoded by JKJIHJFK_01487 or JKJIHJFK_05323. Rhea 31171.
- palmitoleoyl-CoA(4-) ⇌ (E)-hexadec-2-enoyl-CoA(4-) in the cytosol. 3-cis-2-trans-enoyl-CoA isomerase (EC 5.3.3.8), encoded by JKJIHJFK_05323. Rhea 28771.
- (S)-3-hydroxypalmitoyl-CoA(4-) ⇌ water + (E)-hexadec-2-enoyl-CoA(4-) in the cytosol. 3-hydroxyacyl-CoA dehydratase (3-hydroxyhexadecanoyl-CoA) (EC 4.2.1.17, 4.2.1.74), encoded by JKJIHJFK_01487 or JKJIHJFK_05323. Rhea 31163.
- (S)-3-hydroxydecanoyl-CoA(4-) ⇌ trans-dec-2-enoyl-CoA(4-) + water in the cytosol. 3-hydroxyacyl-CoA dehydratase (3-hydroxydecanoyl-CoA) (EC 4.2.1.17, 4.2.1.74), encoded by JKJIHJFK_01487 or JKJIHJFK_05323. Rhea 31191.
- acetyl-CoA(4-) + ATP(4-) + hydrogencarbonate → ADP(3-) + hydron + malonyl-CoA(5-) + hydrogenphosphate in the cytosol. acetyl-CoA carboxylase (EC 6.4.1.2), encoded by JKJIHJFK_01511 and JKJIHJFK_00566 and JKJIHJFK_00565 and JKJIHJFK_04577. Rhea 11308.
- 3-oxotetradecanoyl-CoA(4-) + hydron + NADH(2-) ⇌ (S)-3-hydroxytetradecanoyl-CoA(4-) + NAD(1-) in the cytosol. 3-hydroxyacyl-CoA dehydrogenase (3-oxotetradecanoyl-CoA) (EC 1.1.1.211, 1.1.1.35), encoded by JKJIHJFK_05323 or JKJIHJFK_01487. Rhea 31167.
- 3-oxodecanoyl-CoA(4-) + hydron + NADH(2-) ⇌ (S)-3-hydroxydecanoyl-CoA(4-) + NAD(1-) in the cytosol. 3-hydroxyacyl-CoA dehydrogenase (3-oxodecanoyl-CoA) (EC 1.1.1.211, 1.1.1.35), encoded by JKJIHJFK_05323 or JKJIHJFK_01487. Rhea 31187.
- 3-oxolauroyl-CoA(4-) + hydron + NADH(2-) ⇌ (S)-3-hydroxylauroyl-CoA(4-) + NAD(1-) in the cytosol. 3-hydroxyacyl-CoA dehydrogenase (3-oxododecanoyl-CoA) (EC 1.1.1.211, 1.1.1.35), encoded by JKJIHJFK_05323 or JKJIHJFK_01487. Rhea 31179.
- (S)-3-hydroxylauroyl-CoA(4-) ⇌ trans-dodec-2-enoyl-CoA(4-) + water in the cytosol. 3-hydroxyacyl-CoA dehydratase (3-hydroxydodecanoyl-CoA) (EC 4.2.1.17, 4.2.1.74), encoded by JKJIHJFK_01487 or JKJIHJFK_05323. Rhea 31075.
- 3-oxopalmitoyl-CoA(4-) + hydron + NADH(2-) ⇌ (S)-3-hydroxypalmitoyl-CoA(4-) + NAD(1-) in the cytosol. 3-hydroxyacyl-CoA dehydrogenase (3-oxohexadecanoyl-CoA) (EC 1.1.1.211, 1.1.1.35), encoded by JKJIHJFK_01487 or JKJIHJFK_05323. Rhea 31159.
- acetoacetyl-CoA(4-) + hydron + NADH(2-) ⇌ (S)-3-hydroxybutanoyl-CoA(4-) + NAD(1-) in the cytosol. 3-hydroxyacyl-CoA dehydrogenase (acetoacetyl-CoA) (EC 1.1.1.35), encoded by JKJIHJFK_05323 or JKJIHJFK_01487. Rhea 30799.
- (S)-3-hydroxybutanoyl-CoA(4-) ⇌ crotonoyl-CoA(4-) + water in the cytosol. 3-hydroxyacyl-CoA dehydratase (3-hydroxybutanoyl-CoA) (EC 4.2.1.150, 4.2.1.17, 4.2.1.55), encoded by JKJIHJFK_01487 or JKJIHJFK_05323. Rhea 26558.
- 3-oxohexanoyl-CoA(4-) + hydron + NADH(2-) ⇌ (S)-3-hydroxyhexanoyl-CoA(4-) + NAD(1-) in the cytosol. 3-hydroxyacyl-CoA dehydrogenase (3-oxohexanoyl-CoA) (EC 1.1.1.211, 1.1.1.35), encoded by JKJIHJFK_05323 or JKJIHJFK_01487. Rhea 31143.
- (S)-3-hydroxyhexanoyl-CoA(4-) ⇌ water + trans-hex-2-enoyl-CoA(4-) in the cytosol. 3-hydroxyacyl-CoA dehydratase (3-hydroxyhexanoyl-CoA) (EC 4.2.1.17, 4.2.1.74), encoded by JKJIHJFK_01487 or JKJIHJFK_05323. Rhea 30547.
- 3-oxooctanoyl-CoA(4-) + hydron + NADH(2-) ⇌ (S)-3-hydroxyoctanoyl-CoA(4-) + NAD(1-) in the cytosol. 3-hydroxyacyl-CoA dehydrogenase (3-oxooctanoyl-CoA) (EC 1.1.1.211, 1.1.1.35), encoded by JKJIHJFK_05323 or JKJIHJFK_01487. Rhea 31195.
- (S)-3-hydroxyoctanoyl-CoA(4-) ⇌ water + trans-oct-2-enoyl-CoA(4-) in the cytosol. 3-hydroxyacyl-CoA dehydratase (3-hydroxyoctanoyl-CoA) (EC 4.2.1.17, 4.2.1.74), encoded by JKJIHJFK_01487 or JKJIHJFK_05323. Rhea 31199.
- 3-oxooctadecanoyl-CoA(4-) + hydron + NADH(2-) ⇌ (3S)-3-hydroxyoctadecanoyl-CoA(4-) + NAD(1-) in the cytosol. 3-hydroxyacyl-CoA dehydrogenase (3-oxooctadecanoyl-CoA), peroxisomal (EC 1.1.1.35), encoded by JKJIHJFK_05323 or JKJIHJFK_01487. Rhea 78739.
- acetyl-CoA(4-) + myristoyl-CoA(4-) ⇌ 3-oxopalmitoyl-CoA(4-) + coenzyme A(4-) in the cytosol. acetyl-CoA C-acyltransferase (tetradecanoyl-CoA) (r), encoded by JKJIHJFK_01486 or JKJIHJFK_05324. Rhea 18161.
- acetyl-CoA(4-) + butyryl-CoA(4-) ⇌ 3-oxohexanoyl-CoA(4-) + coenzyme A(4-) in the cytosol. acetyl-CoA C-acyltransferase (butanoyl-CoA) (r) (EC 2.3.1.16, 2.3.1.9), encoded by JKJIHJFK_01486 or JKJIHJFK_05324. Rhea 31111.
- acetyl-CoA(4-) + hexanoyl-CoA(4-) ⇌ 3-oxooctanoyl-CoA(4-) + coenzyme A(4-) in the cytosol. acetyl-CoA C-acyltransferase (hexanoyl-CoA) (r) (EC 2.3.1.9), encoded by JKJIHJFK_01486 or JKJIHJFK_05324. Rhea 31203.
- acetyl-CoA(4-) + octanoyl-CoA(4-) ⇌ 3-oxodecanoyl-CoA(4-) + coenzyme A(4-) in the cytosol. acetyl-CoA C-acyltransferase (octanoyl-CoA) (r) (EC 2.3.1.16, 2.3.1.9), encoded by JKJIHJFK_01486 or JKJIHJFK_05324. Rhea 31087.
- acetyl-CoA(4-) + decanoyl-CoA(4-) ⇌ 3-oxolauroyl-CoA(4-) + coenzyme A(4-) in the cytosol. acetyl-CoA C-acyltransferase (decanoyl-CoA) (r) (EC 2.3.1.9), encoded by JKJIHJFK_05324 or JKJIHJFK_01486. Rhea 31183.
- acetyl-CoA(4-) + lauroyl-CoA(4-) ⇌ 3-oxotetradecanoyl-CoA(4-) + coenzyme A(4-) in the cytosol. acetyl-CoA C-acyltransferase (dodecanoyl-CoA) (r), encoded by JKJIHJFK_01486 or JKJIHJFK_05324. Rhea 31091.
- 2 acetyl-CoA(4-) ⇌ acetoacetyl-CoA(4-) + coenzyme A(4-) in the cytosol. acetyl-CoA C-acetyltransferase (EC 2.3.1.9), encoded by JKJIHJFK_01486 or JKJIHJFK_05324. Rhea 21036.
- 3-oxooctadecanoyl-CoA(4-) + coenzyme A(4-) ⇌ acetyl-CoA(4-) + palmitoyl-CoA(4-) in the cytosol. acetyl-CoA acyltransferase (hexadecanoyl-CoA), (r), encoded by JKJIHJFK_01486 or JKJIHJFK_05324. Rhea 35279.
- acetyl-CoA(4-) + oxalate(2-) ⇌ acetate + oxalyl-CoA(5-) in the cytosol. acetyl-CoA:oxalate CoA-transferase, encoded by JKJIHJFK_01460. Rhea 37883.

Subsystem: Membrane Lipid Metabolism